One subsystem of Path2Models BMID000000141345, a genome-scale metabolic model of Rickettsia rickettsii (strain Iowa): 10 reactions and 7 genes.
The model assigns no subsystems; reactions are grouped by the KEGG pathway of their KEGG reaction, so a group may be only a fragment of its pathway. Arrows are two-way because the pipeline did not curate directions.

1. UDP-N-acetyl-D-glucosamine 2-epimerase, EC 3.2.1.-, 3.2.1.183, 5.1.3.14
   H2O + UDP-N-acetyl-alpha-D-glucosamine(2-) <-> H(+) + UDP + N-acetyl-alpha-D-mannosamine  (intracellular)
   Genes: RrIowa_0548
   KEGG R00414

2. UDP-N-acetyl-D-glucosamine 2-epimerase, EC 5.1.3.14
   UDP-N-acetyl-alpha-D-glucosamine(2-) <-> UDP-N-acetyl-alpha-D-mannosamine  (intracellular)
   Genes: RrIowa_0548
   KEGG R00420

3. Phosphoenolpyruvate:UDP-N-acetyl-D-glucosamine 1-carboxyvinyl-transferase, EC 2.5.1.7
   UDP-N-acetyl-alpha-D-glucosamine(2-) + phosphoenolpyruvate <-> UDP-N-acetyl-3-O-(1-carboxylatovinyl)-alpha-D-glucosamine + phosphate  (intracellular)
   Genes: RrIowa_1050
   KEGG R00660

4. UDP-N-acetylmuramate:NADP+ oxidoreductase, EC 1.1.1.158
   H(+) + NADH(2-) + UDP-N-acetyl-3-O-(1-carboxylatovinyl)-alpha-D-glucosamine <-> UDP-N-acetyl-alpha-D-muramate + NAD(+)  (intracellular)
   Genes: RrIowa_0402
   KEGG R03191

5. UDP-glucose:NAD+ 6-oxidoreductase, EC 1.1.1.22
   H2O + UDP-D-glucose(2-) + 2 NAD(+) <-> 3 H(+) + 2 NADH(2-) + UDP-alpha-D-glucuronate(3-)  (intracellular)
   Genes: RrIowa_1420
   KEGG R00286

6. UDP-N-acetylmuramate:NADP+ oxidoreductase, EC 1.1.1.158
   H(+) + UDP-N-acetyl-3-O-(1-carboxylatovinyl)-alpha-D-glucosamine + NADPH <-> NADP(+) + UDP-N-acetyl-alpha-D-muramate  (intracellular)
   Genes: RrIowa_0402
   KEGG R03192

7. D-mannose 6-phosphate 1,6-phosphomutase, EC 5.4.2.8
   alpha-D-mannose 1-phosphate(2-) <-> D-mannopyranose 6-phosphate(2-)  (intracellular)
   Genes: RrIowa_0786
   KEGG R01818

8. GTP:alpha-D-mannose-1-phosphate guanylyltransferase, EC 2.7.7.13
   H(+) + GTP + alpha-D-mannose 1-phosphate(2-) <-> diphosphate(3-) + GDP-alpha-D-mannose  (intracellular)
   Genes: RrIowa_1237
   KEGG R00885

9. GDP:D-mannose-1-phosphate guanylyltransferase, EC 2.7.7.22
   H(+) + GDP-alpha-D-mannose + phosphate <-> H(+) + GDP(2-) + alpha-D-mannose 1-phosphate(2-)  (intracellular)
   Genes: RrIowa_1237
   KEGG R00883

10. UTP:N-acetyl-alpha-D-glucosamine-1-phosphate uridylyltransferase, EC 2.7.7.23
   H(+) + diphosphate(3-) + UDP-N-acetyl-alpha-D-glucosamine(2-) <-> H(+) + UTP (3-) + N-acetyl-alpha-D-glucosamine 1-phosphate(2-)  (intracellular)
   Genes: RrIowa_0925
   KEGG R00416

Genes: RrIowa_0786, RrIowa_1237, RrIowa_1420, RrIowa_0925, RrIowa_0548, RrIowa_1050, RrIowa_0402

Subsystem: Amino sugar and nucleotide sugar metabolism